A KEGG organism pathway
Organism: Aeromonas sp. ASNIH5 (Prokaryotes > Bacteria > other Gammaproteobacteria > Aeromonas)
Derived from the reference map by orthology, which does not show that the pathway is active here.
Only part of this genome's gene assignments is listed here.

## Genes
- C2U30_15950: DNA-directed RNA polymerase subunit alpha [K03040; EC 2.7.7.6]
- rpoB (C2U30_12675): DNA-directed RNA polymerase subunit beta [K03043; EC 2.7.7.6]
- rpoC (C2U30_12670): DNA-directed RNA polymerase subunit beta' [K03046; EC 2.7.7.6]

This pathway is RNA polymerase - Aeromonas sp. ASNIH5.
KEGG pathway aes03020
Class: Genetic Information Processing > Transcription
